Pentose and glucuronate interconversions in Robiginitalea biformata (strain ATCC BAA-864 / HTCC2501 / KCTC 12146)
Subsystem of Path2Models BMID000000140934, a genome-scale metabolic model of Robiginitalea biformata (strain ATCC BAA-864 / HTCC2501 / KCTC 12146). It holds 15 reactions and 16 genes.
The model assigns no subsystems; reactions are grouped by the KEGG pathway of their KEGG reaction, so a group may be only a fragment of its pathway. Arrows are two-way because the pipeline did not curate directions.

- D-xylulose 5-phosphate(2-) <=> D-ribulose 5-phosphate(2-) in the intracellular. D-Ribulose-5-phosphate 3-epimerase (EC 5.1.3.1), encoded by RB2501_02740 or MetaCyc_GH7G_3144_MONOMER.
- H(+) + D-ribulose 5-phosphate(2-) + ADP <=> ATP + D-Ribulose in the intracellular. ATP:D-ribulose 5-phosphotransferase (EC 2.7.1.16, 2.7.1.47), encoded by RB2501_09550.
- L-arabinopyranose <=> L-Ribulose in the intracellular. L-Arabinose aldose-ketose-isomerase (EC 5.3.1.4), encoded by RB2501_09540.
- H(+) + ADP + L-ribulose 5-phosphate(2-) <=> L-Ribulose + ATP in the intracellular. ATP:L-ribulose 5-phosphotransferase (EC 2.7.1.16), encoded by RB2501_09550.
- D-xylulose 5-phosphate(2-) <=> L-ribulose 5-phosphate(2-) in the intracellular. L-ribulose-5-phosphate 4-epimerase (EC 5.1.3.4), encoded by RB2501_09545 or MetaCyc_GH7G_1266_MONOMER.
- H(+) + D-xylulose 5-phosphate(2-) + ADP <=> ATP + D-Xylulose in the intracellular. ATP:D-xylulose 5-phosphotransferase (EC 2.7.1.17), encoded by RB2501_04535.
- D-xylose <=> D-Xylulose in the intracellular. D-xylose aldose-ketose-isomerase (EC 5.3.1.5), encoded by RB2501_04540.
- D-glucopyranuronate <=> D-fructuronate in the intracellular. D-glucuronate aldose-ketose-isomerase (EC 5.3.1.12), encoded by RB2501_03985.
- D-Tagaturonate <=> alpha-D-galacturonate in the intracellular. D-Galacturonate aldose-ketose-isomerase (EC 5.3.1.12), encoded by RB2501_03985.
- H2O + NADP(+) + 2,5-dioxopentanoate <=> 2 H(+) + 2-oxoglutarate + NADPH in the intracellular. 2,5-dioxopentanoate:NADP+ 5-oxidoreductase (EC 1.2.1.-, 1.2.1.26, 1.2.1.3), encoded by RB2501_07690.
- H(+) + diphosphate(3-) + UDP-D-glucose(2-) <=> H(+) + UTP (3-) + alpha-D-glucose 1-phosphate(2-) in the intracellular. UTP:alpha-D-glucose-1-phosphate uridylyltransferase (EC 2.7.7.9), encoded by MetaCyc_GH7G_693_MONOMER.
- H2O + UDP-D-glucose(2-) + 2 NAD(+) <=> 3 H(+) + 2 NADH(2-) + UDP-alpha-D-glucuronate(3-) in the intracellular. UDP-glucose:NAD+ 6-oxidoreductase (EC 1.1.1.22), encoded by RB2501_06660 or MetaCyc_GH7G_679_MONOMER.
- H(+) + NADH(2-) + 3-deoxy-D-glycero-hexo-2,5-diulosonate <=> 2-dehydro-3-deoxy-D-gluconate + NAD(+) in the intracellular. 2-Dehydro-3-deoxy-D-gluconate:NAD+ 5-oxidoreductase (EC 1.1.1.125, 1.1.1.127), encoded by RB2501_13349.
- H2O + 2-dehydro-3-deoxy-D-gluconate <=> D-mannonate in the intracellular. D-mannonate hydro-lyase (EC 4.2.1.8), encoded by RB2501_04520 or MetaCyc_GH7G_248_MONOMER.
- H2O + 2-dehydro-3-deoxy-D-gluconate <=> D-altronate in the intracellular. D-altronate hydro-lyase (2-dehydro-3-deoxy-D-gluconate-forming) (EC 4.2.1.7), no gene assigned.